One subsystem of Lactobacillus sp. UBA5813 (Tjmoutinho/Lactobacillus), a genome-scale metabolic model of Lactobacillus sp. UBA5813: 6 reactions and 1 gene.
The model file names no subsystems; reactions are grouped by the subsystem or pathway that their identifiers have in BiGG, VMH, KEGG or MetaCyc, so a group may be only a fragment of its pathway.

1. Hexanoyl-CoA:acetyl-CoA C-acyltransferase, EC 2.3.1.16
   Acetyl-CoA + Hexanoyl-CoA ⇌ CoA + 3-Oxooctanoyl-CoA  (cytosol)
   Genes: 1946729_._3_._peg_._85

2. Octanoyl-CoA:acetyl-CoA C-acyltransferase, EC 2.3.1.16
   Acetyl-CoA + Octanoyl-CoA ⇌ CoA + 3-Oxodecanoyl-CoA  (cytosol)
   Genes: 1946729_._3_._peg_._85

3. myristoyl-CoA:acetylCoA C-myristoyltransferase, EC 2.3.1.155, 2.3.1.16
   Acetyl-CoA + Myristoyl-CoA ⇌ CoA + 3-Oxopalmitoyl-CoA  (cytosol)
   Genes: 1946729_._3_._peg_._85

4. Decanoyl-CoA:acetyl-CoA C-acyltransferase, EC 2.3.1.16
   Acetyl-CoA + Decanoyl-CoA ⇌ CoA + 3-Oxododecanoyl-CoA  (cytosol)
   Genes: 1946729_._3_._peg_._85

5. butanoyl-CoA:acetyl-CoA C-butanoyltransferase, EC 2.3.1.16, 2.3.1.9
   Acetyl-CoA + Butyryl-CoA ⇌ CoA + 3-Oxohexanoyl-CoA  (cytosol)
   Genes: 1946729_._3_._peg_._85 or 1946729_._3_._peg_._85

6. Lauroyl-CoA:acetyl-CoA C-acyltransferase, EC 2.3.1.16
   Acetyl-CoA + Lauroyl-CoA ⇌ CoA + 3-Oxotetradecanoyl-CoA  (cytosol)
   Genes: 1946729_._3_._peg_._85

Subsystem: Fatty acid elongation